Pyrimidine catabolism in Lactobacillus casei ATCC 334
Subsystem of AGORA2 Lactobacillus casei ATCC 334, a genome-scale metabolic model of Lactobacillus casei ATCC 334, version 2.01. It holds 6 reactions and 5 genes.
Reactions are grouped by the subsystem they have in other AGORA2 strains.

1. dCMP deaminase irreversible (DCMPDAi)
   dCMP + H2O + H+ -> dUMP + Ammonium  (cytoplasm)
   Genes: 321967.8.peg.1444

2. Deoxycytidine Deaminase (DCYTD), EC 3.5.4.5
   Deoxycytidine + H2O + H+ -> Deoxyuridine + Ammonium  (cytoplasm)
   Genes: 321967.8.peg.1480

3. DUTP Diphosphatase (DUTPDP), EC 3.6.1.-, 3.6.1.23, 3.6.1.9
   dUTP + H2O -> dUMP + H+ + Diphosphate  (cytoplasm)
   Genes: 321967.8.peg.2272

4. Cytidine Deaminase (CYTD), EC 3.5.4.5
   Cytidine + H2O + H+ -> Ammonium + Uridine  (cytoplasm)
   Genes: 321967.8.peg.1480

5. Pyrimidine-Nucleoside Phosphorylase (Uracil) (PYNP2r), EC 2.4.2.2, 2.4.2.3
   phosphate + Uridine <-> alpha-D-Ribose 1-phosphate + uracil  (cytoplasm)
   Genes: 321967.8.peg.2151 or 321967.8.peg.2290

6. pyrimidine nucleoside phosphorylase cytosine (PYNP1r), EC 2.4.2.2
   cytosine + alpha-D-Ribose 1-phosphate <-> Cytidine + phosphate  (cytoplasm)
   Genes: 321967.8.peg.2151